Cardiolipin Biosynthesis CL(14:0/17:0/22:0/i-24:0) (SMP0200397, PW202090)

Organism: Homo sapiens
Category: Metabolite Pathway / Metabolic

Summary
Cardiolipin (CL) is an important component of the inner mitochondrial membrane where it constitutes about 20% of the total lipid composition. It is essential for the optimal function of numerous enzymes that are involved in mitochondrial energy metabolism (Wikipedia). Cardiolipin biosynthesis occurs mainly in the mitochondria, but there also exists an alternative synthesis route for CDP-diacylglycerol that takes place in the endoplasmic reticulum. This second route may supplement this pathway. All membrane-localized enzymes are coloured dark green in the image. First, dihydroxyacetone phosphate (or glycerone phosphate) from glycolysis is used by the cytosolic enzyme glycerol-3-phosphate dehydrogenase [NAD(+)] to synthesize sn-glycerol 3-phosphate. Second, the mitochondrial outer membrane enzyme glycerol-3-phosphate acyltransferase esterifies an acyl-group to the sn-1 position of sn-glycerol 3-phosphate to form 1-acyl-sn-glycerol 3-phosphate (lysophosphatidic acid or LPA). Third, the enzyme 1-acyl-sn-glycerol-3-phosphate acyltransferase converts LPA into phosphatidic acid (PA or 1,2-diacyl-sn-glycerol 3-phosphate) by esterifying an acyl-group to the sn-2 position of the glycerol backbone. PA is then transferred to the inner mitochondrial membrane to continue cardiolipin synthesis. Fourth, magnesium-dependent phosphatidate cytidylyltransferase catalyzes the conversion of PA into CDP-diacylglycerol. Fifth, CDP-diacylglycerol--glycerol-3-phosphate 3-phosphatidyltransferase synthesizes phosphatidylglycerophosphate (PGP). Sixth, phosphatidylglycerophosphatase and protein-tyrosine phosphatase dephosphorylates PGP to form phosphatidylglycerol (PG). Last, cardiolipin synthase catalyzes the synthesis of cardiolipin by transferring a phosphatidyl group from a second CDP-diacylglycerol to PG. It requires a divalent metal cation cofactor.

References
PMID 16678169, PMID 21173190, PMID 22409430, PMID 18238778, PMID 16460752, PMID 24549054, PMID 7772607, PMID 14702039, PMID 17974005